B_fragilis_enterotoxigenic (behzadk/ParaGEM): Valine, leucine, and isoleucine metabolism
Organism: an organism or community that the file does not name
15 reactions and 11 genes.
The model file names no subsystems; reactions are grouped by the subsystem or pathway that their identifiers have in BiGG, VMH, KEGG or MetaCyc, so a group may be only a fragment of its pathway.

reaction | equation | compartment | EC | gene rule | PMID
ACLS: Acetolactate synthase | H+ + 2 Pyruvate -> (S)-2-Acetolactate + CO2 | cytosol | 2.2.1.6 | (ATCC43860_00150 and ATCC43860_02017) or (ATCC43860_02017 and ATCC43860_02018) | -
KARA1: Ketol-acid reductoisomerase (2,3-dihydroxy-3-methylbutanoate) | (R)-2,3-Dihydroxy-3-methylbutanoate + NADP+ <-> (S)-2-Acetolactate + H+ + NADPH | cytosol | 1.1.1.86 | - | -
DHAD1: Dihydroxy-acid dehydratase (2,3-dihydroxy-3-methylbutanoate) | (R)-2,3-Dihydroxy-3-methylbutanoate -> 3-Methyl-2-oxobutanoate + H2O | cytosol | 4.2.1.9 | ATCC43860_02016 | -
IPPS: 2-isopropylmalate synthase | 3-Methyl-2-oxobutanoate + Acetyl-CoA + H2O -> 3-Carboxy-3-hydroxy-4-methylpentanoate + CoA + H+ | cytosol | 2.3.3.13 | ATCC43860_02275 or ATCC43860_02279 | -
IPPMIb: 2-isopropylmalate hydratase | 2-Isopropylmaleate + H2O <-> 3-Carboxy-3-hydroxy-4-methylpentanoate | cytosol | 4.2.1.33 | ATCC43860_02276 or (ATCC43860_02276 and ATCC43860_02278) | -
VALTA: Valine transaminase | 2-Oxoglutarate + L-Valine <-> 3-Methyl-2-oxobutanoate + L-Glutamate | cytosol | 2.6.1.6 | ATCC43860_03964 | -
ILETA: Isoleucine transaminase | 2-Oxoglutarate + L-Isoleucine <-> (S)-3-Methyl-2-oxopentanoate + L-Glutamate | cytosol | 2.6.1.42 | ATCC43860_03964 | -
LEUTA: Leucine transaminase | 2-Oxoglutarate + L-Leucine <-> 4-Methyl-2-oxopentanoate + L-Glutamate | cytosol | 2.6.1.67 | ATCC43860_03964 | -
IPMD: 3-isopropylmalate dehydrogenase | 3-Carboxy-2-hydroxy-4-methylpentanoate + NAD+ -> 3-Carboxy-4-methyl-2-oxopentanoate + H+ + NADH | cytosol | 1.1.1.85 | ATCC43860_02280 | -
OMCDC: 2-Oxo-4-methyl-3-carboxypentanoate decarboxylation | 3-Carboxy-4-methyl-2-oxopentanoate + H+ -> 4-Methyl-2-oxopentanoate + CO2 | cytosol | 1.1.1.85 | ATCC43860_02280 (can also be spontaneous) | -
IPPMIa: 3-isopropylmalate dehydratase | 3-Carboxy-2-hydroxy-4-methylpentanoate <-> 2-Isopropylmaleate + H2O | cytosol | 4.2.1.33 | ATCC43860_02276 or (ATCC43860_02276 and ATCC43860_02278) | -
THRD_L: L-threonine deaminase | L-Threonine -> 2-Oxobutanoate + Ammonium | cytosol | 4.3.1.19 | ATCC43860_00241 | -
ACHBS: 2-aceto-2-hydroxybutanoate synthase | 2-Oxobutanoate + H+ + Pyruvate -> (S)-2-Aceto-2-hydroxybutanoate + CO2 | cytosol | 2.2.1.6 | (ATCC43860_00150 and ATCC43860_02017) or (ATCC43860_02017 and ATCC43860_02018) | -
KARA2: Ketol-acid reductoisomerase (2-Acetolactate) | (S)-2-Aceto-2-hydroxybutanoate + H+ + NADPH <-> (R)-2,3-Dihydroxy-3-methylpentanoate + NADP+ | cytosol | 1.1.1.86 | - | -
DHAD2: Dihydroxy-acid dehydratase (2,3-dihydroxy-3-methylpentanoate) | (R)-2,3-Dihydroxy-3-methylpentanoate -> (S)-3-Methyl-2-oxopentanoate + H2O | cytosol | 4.2.1.9 | ATCC43860_02016 | -